C_scindens_ATCC35704 (cumbof/muODE): L-methionine biosynthesis I
Organism: an organism or community that the file does not name
17 reactions and 5 genes.

1. Succinyl-CoA:L-homoserine O-succinyltransferase (rxn01304_c0), EC 2.3.1.46
   Succinyl-CoA + L-Homoserine -> CoA + O-Succinyl-L-homoserine  (cytosol)
   Genes: CP036170_1_3245

2. O-Succinyl-L-homoserine succinate-lyase (adding cysteine) (rxn01816_c0), EC 2.5.1.48
   H+ + Succinate + Cystathionine <-> L-Cysteine + O-Succinyl-L-homoserine  (cytosol)
   Genes: CP036170_1_2368 or CP036170_1_2877

3. L-Cysteine hydrogen-sulfide-lyase (deaminating; pyruvate-forming) (rxn00566_c0), EC 4.4.1.1, 4.4.1.28
   H2O + L-Cysteine -> H+ + Pyruvate + NH3 + H2S  (cytosol)
   Genes: CP036170_1_1319 or CP036170_1_2368 or CP036170_1_2877 or CP036170_1_917

4. L-Cystine L-Cysteine-lyase (deaminating) (rxn01735_c0), EC 4.4.1.1, 4.4.1.28
   H2O + L-Cystine <-> Pyruvate + NH3 + Thiocysteine  (cytosol)
   Genes: CP036170_1_1319 or CP036170_1_2368 or CP036170_1_2877 or CP036170_1_917

5. O4-succinyl-L-homoserine:hydrogen sulfide S-(3-amino-3-carboxypropyl)transferase (rxn05957_c0), EC 2.5.1.48
   H2S + O-Succinyl-L-homoserine <-> Succinate + Homocysteine  (cytosol)
   Genes: CP036170_1_2368 or CP036170_1_2877

6. O4-succinyl-L-homoserine:L-selenocysteine Se-(3-amino-3-carboxypropyl)transferase (rxn03383_c0), EC 2.5.1.48
   Selenocysteine + O-Succinylhomoserine <-> H+ + Succinate + Selenocystathionine  (cytosol)
   Genes: CP036170_1_2368 or CP036170_1_2877

7. O-Succinyl-L-homoserine succinate-lyase (adding cysteine) (rxn15395_c0), EC 2.5.1.48
   L-Cysteine + O-Succinyl-L-homoserine <-> H+ + Succinate + (2R)-2-azaniumyl-4-{[(2R)-2-azaniumyl-2-carboxylatoethyl]sulfanyl}butanoate  (cytosol)
   Genes: CP036170_1_2368 or CP036170_1_2877

8. L-cystathionine L-homocysteine-lyase (deaminating; pyruvate-forming) (rxn15166_c0), EC 4.4.1.13
   H2O + (2R)-2-azaniumyl-4-{[(2R)-2-azaniumyl-2-carboxylatoethyl]sulfanyl}butanoate -> Pyruvate + NH3 + Homocysteine  (cytosol)
   Genes: CP036170_1_2368 or CP036170_1_2877 or CP036170_1_917

9. Selenocystathionine L-homocysteine-lyase (deaminating) (rxn03379_c0), EC 4.4.1.13
   H2O + Selenocystathionine -> Pyruvate + NH3 + Selenohomocysteine  (cytosol)
   Genes: CP036170_1_2368 or CP036170_1_2877 or CP036170_1_917

10. O-Acetylhomoserine succinate-lyase (adding cysteine) (rxn03382_c0), EC 2.5.1.48
   Selenocysteine + O-Acetylhomoserine <-> H+ + Acetate + Selenocystathionine  (cytosol)
   Genes: CP036170_1_2368 or CP036170_1_2877

11. O-Acetyl-L-homoserine succinate-lyase (adding cysteine) (rxn02302_c0), EC 2.5.1.48
   O-Acetyl-L-homoserine + L-Cysteine <-> H+ + Acetate + Cystathionine  (cytosol)
   Genes: CP036170_1_2368 or CP036170_1_2877

12. Cystathionine L-homocysteine-lyase (deaminating) (rxn00950_c0), EC 4.4.1.13
   H2O + Cystathionine -> Pyruvate + NH3 + Homocysteine  (cytosol)
   Genes: CP036170_1_2368 or CP036170_1_2877 or CP036170_1_917

13. O-phosphorylhomoserine:selenocysteine Se-(3-amino-3-carboxypropyl)transferase (rxn06820_c0), EC 2.5.1.48
   Selenocysteine + O-Phosphorylhomoserine <-> Phosphate + H+ + Selenocystathionine  (cytosol)
   Genes: CP036170_1_2368 or CP036170_1_2877

14. O-succinylhomoserine lyase (methanethiol) (rxn09948_c0), EC 2.5.1.48
   MTTL + O-Succinyl-L-homoserine -> H+ + L-Methionine + Succinate  (cytosol)
   Genes: CP036170_1_2368 or CP036170_1_2877

15. S-Alkyl-L-cysteine alkylthiol-lyase (deaminating) (rxn06282_c0), EC 4.4.1.13
   H2O + H+ + S-Alkyl-L-cysteine -> Pyruvate + NH3 + Alkyl thiol  (cytosol)
   Genes: CP036170_1_2368 or CP036170_1_2877 or CP036170_1_917

16. RS-CH2-CH(NH3+)COO- thiol-lyase (deaminating) (rxn06404_c0), EC 4.4.1.13
   H2O + H+ + S-Aryl-L-cysteine -> Pyruvate + NH3 + RSH  (cytosol)
   Genes: CP036170_1_2368 or CP036170_1_2877 or CP036170_1_917

17. O-phosphorylhomoserine:selenocysteine Se-(3-amino-3-carboxypropyl)transferase (rxn15500_c0), EC 2.5.1.48
   O-Phospho-L-homoserine + Selenocysteine -> Phosphate + Selenocystathionine  (cytosol)
   Genes: CP036170_1_2368 or CP036170_1_2877

Genes: CP036170_1_1319, CP036170_1_2368, CP036170_1_2877, CP036170_1_917, CP036170_1_3245